B_fragilis_HM_713 (behzadk/ParaGEM), a genome-scale metabolic model of an organism or community that the file does not name: subsystems with one or two reactions
The model file names no subsystems; reactions are grouped by the subsystem or pathway that their identifiers have in BiGG, VMH, KEGG or MetaCyc, so a group may be only a fragment of its pathway.

Ubiquinone and other terpenoid-quinone biosynthesis
- 2-Oxoglutarate + H+ + Isochorismate → 2-Succinyl-6-hydroxy-2,4-cyclohexadiene-1-carboxylate + CO2 + Pyruvate in the cytosol. 2 succinyl 6 hydroxy 2 4 cyclohexadiene 1 carboxylate synthase (EC 2.2.1.9, 2.5.1.64, 4.1.1.71), encoded by EIY42568_1.

Pentose and glucuronate interconversions
- 2 H2O + Alpha-L-Arabinan (3 subunits) → 3 L-Arabinose in the extracellular space. Alpha-N-arabinofuranosidase, encoded by EIY48199_1.

Propanoate metabolism
- ATP + CoA + Propionate (n-C3:0) → AMP + Propanoyl-CoA + Diphosphate in the cytosol. Acetyl-CoA synthase (propionate) (EC 6.2.1.17), encoded by EIY50936_1.
- ATP + Bicarbonate + Propanoyl-CoA → ADP + H+ + (S)-Methylmalonyl-CoA + Phosphate in the cytosol. Propionyl-CoA carboxylase (EC 6.4.1.3), encoded by EIY46918_1.

Nucleotides
- DAMP + DATP ⇌ 2 DADP in the cytosol. Adenylate kinase (d form), encoded by EIY42316_1.
- ATP + H+ + Sulfate → Adenosine 5'-phosphosulfate + Diphosphate in the cytosol. Sulfate adenylyltransferase (EC 2.7.7.4), encoded by EIY42951_1 and EIY42952_1.

IMP Biosynthesis
- 5-amino-1-(5-phospho-D-ribosyl)imidazole + CO2 ⇌ 5-amino-1-(5-phospho-D-ribosyl)imidazole-4-carboxylate + H+ in the cytosol. Phosphoribosylaminoimidazole carboxylase (EC 4.1.1.21), encoded by EIY53156_1.

Glycerolipid metabolism
- D-Glyceraldehyde + H+ + NADPH → Glycerol + NADP+ in the cytosol. Alcohol dehydrogenase  glycerol  NADP (EC 1.1.1.72), encoded by EIY44787_1.

Tryptophan metabolism
- H2O + NAD+ + Indole 3 acetaldehyde → 2 H+ + NADH + Indole 3 acetate in the cytosol. Aldehyde dehydrogenase (indole-3-acetaldehyde, NAD) (EC 1.2.1.3), no gene assigned.

Purine metabolism
- Allantoin [extracellular space] + H+ [extracellular space] ⇌ Allantoin [cytosol] + H+ [cytosol]. Allantoin transport in via proton symport, no gene assigned.
- ATP + IDP → ADP + ITP in the cytosol. Nucleoside diphosphate kinase  ATPIDP (EC 2.7.4.6), encoded by EIY46249_1.

Phenylalanine, tyrosine and tryptophan biosynthesis
- Chorismate + Ammonium → Anthranilate + H+ + H2O + Pyruvate in the cytosol. Anthranilate synthase 2 (EC 4.1.3.27), encoded by EIY43704_1 and EIY44094_1.

Carbohydrates and related molecules
- L-Arabinose + H+ + NADPH ⇌ NADP+ + L Arabinitol in the cytosol. Arabinose reductase (EC 1.1.1.2, 1.1.1.21), encoded by EIY44781_1.
- Beta D glucose 6 phosphate ⇌ Beta D Glucose 1 phosphate in the cytosol. B phosphoglucomutase (EC 5.4.2.6), no gene assigned.

Alanine, aspartate and glutamate metabolism
- L-Aspartate + H+ → L-Alanine + CO2 in the cytosol. Aspartate 4-decarboxylase (EC 4.1.1.12), encoded by EIY43076_1.

Starch and sucrose metabolism
- H2O + Cellobiose → 2 D-Glucose in the cytosol. Beta-glucosidase (EC 3.2.1.74), encoded by EIY49030_1 or EIY50769_1.
- Maltose + Phosphate → D-Glucose + Beta D Glucose 1 phosphate in the cytosol. Maltose phosphorylase (EC 2.4.1.8), encoded by EIY48604_1.

Alternate Carbon and Nitrogen source, Amines and Polyamines Metabolism
- H2O + Choline sulfate → Choline + H+ + Sulfate in the cytosol. CHOLINE-SULFATASE-RXN (EC 3.1.6.6), encoded by EIY51103_1.

Lysine biosynthesis
- 2,3-Dihydrodipicolinate + H+ + NADH ⇌ NAD+ + 2,3,4,5-Tetrahydrodipicolinate in the cytosol. Dihydrodipicolinate reductase (NADH) reversible (EC 1.3.1.26), encoded by EIY50636_1.

Riboflavin metabolism
- GTP + 3 H2O → Formate + 2 H+ + Diphosphate + 2 5 Diamino 6 hydroxy 4 5 phosphoribosylamino pyrimidine in the cytosol. GTP cyclohydrolase II, encoded by EIY50999_1.
- H+ + H2O + 2 5 Diamino 6 hydroxy 4 5 phosphoribosylamino pyrimidine → 5-Amino-6-(5'-phosphoribosylamino)uracil + Ammonium in the cytosol. Diaminohydroxyphosphoribosylaminopyrimidine deaminase, encoded by EIY42617_1 or EIY50928_1.

Pyrimidine catabolism
- 5,6-dihydrouracil + NADP+ ⇌ H+ + NADPH + Uracil in the cytosol. Dihydrouracil dehydrogenase (NADP) (EC 1.3.1.2), encoded by EIY48130_1.

Iron uptake and metabolism
- 2 Flavodoxin semi oxidized + NADPH → 2 Flavodoxin reduced + H+ + NADP+ in the cytosol. Flavodoxin reductase (NADPH), no gene assigned.

Respiratory chain
- NADP+ + Reduced ferredoxin ⇌ H+ + NADPH + Oxidized ferredoxin in the cytosol. FRDO (EC 1.18.1.2), encoded by EIY52841_1 and EIY52842_1.

Glycine, serine and threonine metabolism
- Glycine + H+ + Lipoylprotein → CO2 + S Aminomethyldihydrolipoylprotein in the cytosol. Glycine-cleavage complex (EC 1.4.4.2), no gene assigned.

One carbon pool by folate
- 5,6,7,8-Tetrahydrofolate + S Aminomethyldihydrolipoylprotein → 5,10-Methylenetetrahydrofolate + Ammonium + Dihydrolipolprotein in the cytosol. Glycine cleavage complex (EC 2.1.2.10), encoded by EIY42581_1 or (EIY42581_1 and EIY53155_1).

Glucan Metabolism
- 3 H2O + Beta-1,3/1,4-glucan (Barley, n=4, Glc beta1->3,4 Glc) → 4 D-Glucose in the cytosol. Glucan hydrolysis by beta-1,4- and beta-1,3 glucosidase, encoded by EIY43022_1 or EIY49030_1 or EIY50769_1.
- 5 H2O + Beta-1,3/1,4-glucan (Barley, n=6, Glc beta1->3,4 Glc) → 6 D-Glucose in the cytosol. Glucan hydrolysis by beta-1,4- and beta-1,3 glucosidase, encoded by EIY43022_1 or EIY49030_1 or EIY50769_1.

Putative Transporters
- 4-Aminobutanoate [cytosol] + L-Glutamate [extracellular space] ⇌ L-Glutamate [cytosol] + 4-Aminobutanoate [extracellular space]. 4-aminobutyrate/glutamate antiport, encoded by EIY50945_1.

Glycogen Metabolism
- 1124 H2O + Glycogen (n=1500 repeat units) (glc alpha 1,4/6 glc) → 750 D-Glucose + 375 Maltose in the extracellular space. Glycogen hydrolysis by samylases, encoded by EIY44098_1.

Calvin cycle/Pentose phosphate pathway
- (R)-S-Lactoylglutathione ⇌ Reduced glutathione + Methylglyoxal in the cytosol. Glyoxalase I; Ni-dependent (EC 4.4.1.5), encoded by EIY43137_1.

Nitrite metabolism
- 2 H+ + NADH + Hydroxylamine → H2O + NAD+ + Ammonium in the cytosol. Hydroxylamine reductase (EC 1.7.99.1), encoded by EIY44857_1.
- Nitrate + Reduced thioredoxin → H2O + Nitrite + Oxidized thioredoxin in the cytosol. NTRARz, encoded by EIY44119_1.

Tyrosine metabolism
- 2-Hydroxyhepta-2-4-dienedioate ⇌ 2-Oxohept-3-ene-1,7-dioate in the cytosol. 2-hydroxyhepta-2,4-diene-1,7-dioate isomerase, encoded by EIY54356_1.

Laminarine Metabolism
- H2O + Laminaribiose → 2 D-Glucose in the cytosol. Laminaribiase, encoded by EIY49030_1 or EIY50769_1.
- 14 H2O + Laminarin (n=30 repeat units, beta -1,3 glc) → 15 Laminaribiose in the extracellular space. Laminarinase (extracellular), encoded by EIY43022_1.

Fructose and mannose metabolism
- GTP + H+ + D-Mannose 1-phosphate → GDP-D-mannose + Diphosphate in the cytosol. Mannose 1 phosphate guanylyltransferase (EC 2.7.7.13), encoded by EIY49003_1.
- NAD+ + D-Sorbitol → D-Fructose + H+ + NADH in the cytosol. D sorbitol dehydrogenase  D fructose producing (EC 1.1.1.15), no gene assigned.

Terpenoid backbone biosynthesis
- 2-C-methyl-D-erythritol 2,4-cyclodiphosphate + NADPH → 1-hydroxy-2-methyl-2-(E)-butenyl 4-diphosphate + H2O + NADP+ in the cytosol. 2C-methyl-D-erythritol 2,4 cyclodiphosphate dehydratase, encoded by EIY53157_1.

Nicotinate and nicotinamide metabolism
- H+ + Nicotinate + 5-Phospho-alpha-D-ribose 1-diphosphate → Nicotinate D-ribonucleotide + Diphosphate in the cytosol. NAPRTase (EC 2.4.2.11), encoded by EIY46913_1.

Biomass and maintenance functions
- ATP + H2O → ADP + H+ + Phosphate in the cytosol. Nucleoside-triphosphatase (ATP) (EC 3.6.4.9), encoded by EIY42705_1 or EIY48885_1 or EIY48961_1.
- ATP + H2O → ADP + H+ + Phosphate in the cytosol. ATP maintenance requirement (EC 3.6.1.15, 3.6.1.3, 3.6.1.5), spontaneous (no gene).

Nitrate Reduction Pathway
- 5 H+ + Nitrite + 2 Ferredoxin (reduced form 4:2) → H2O + 2 Ferredoxin (oxidized form 4:2) + Hydroxylamine in the cytosol. Nitrite Reductase (hydroxylamine forming), no gene assigned.

Folate biosynthesis
- Chorismate + Ammonium → 4-amino-4-deoxychorismate + H2O in the cytosol. PABB (EC 2.6.1.85), encoded by EIY44094_1.

Aromatic Acid Breakdown
- Phenylacetic acid [extracellular space] ⇌ Phenylacetic acid [periplasm]. Phenylacetic acid transport via outer membrane porin, encoded by EIY44099_1.

Respiration
- ATP + Diphosphate → ADP + Inorganic triphosphate in the cytosol. Polyphosphate kinase, encoded by EIY43696_1 or EIY47458_1.
- ATP + Phosphate → ADP + Diphosphate in the cytosol. Polyphosphate kinase, encoded by EIY43696_1 or EIY47458_1.

Vitamin B6 metabolism
- O2 + Pyridoxine → Hydrogen peroxide + Pyridoxal in the cytosol. Pyridoxine oxidase (EC 1.4.3.5), encoded by EIY43134_1.

Pyridoxine Metabolism
- 2 Hydrogen peroxide + Pyridoxamine → 2 H2O + Ammonium + 0.5 O2 + Pyridoxal in the cytosol. Pyridoxal oxidase (EC 1.4.3.5), encoded by EIY43134_1.

Raffinose Metabolism
- H2O + Raffinose → D-Fructose + Melibiose in the cytosol. Raffinose hydrolyzing enzyme (EC 3.2.1.26), encoded by EIY43548_1.

Alternate Carbon source
- H2O + Raffinose → D-Fructose + Melibiose in the periplasm. Raffinose hydrolase (EC 3.2.1.26), encoded by EIY43548_1.

Secondary transporters
- H+ [extracellular space] + D-Sorbitol [extracellular space] → H+ [cytosol] + D-Sorbitol [cytosol]. D sorbitol transport in via proton symport, encoded by EIY49037_1.

Cofactor Metabolism
- Isochorismate + Succinic semialdehyde → 2-Succinyl-6-hydroxy-2,4-cyclohexadiene-1-carboxylate + Pyruvate in the cytosol. SHCHCS, no gene assigned.

Glycogen and sucrose metabolism
- D-Fructose 6-phosphate + UDPglucose → H+ + Sucrose 6-phosphate + UDP in the cytosol. Sucrose phosphate synthase (EC 2.4.1.14), encoded by EIY52782_1.

Glyoxylate and dicarboxylate metabolism
- Glyoxylate + L-Serine ⇌ Glycine + Hydroxypyruvate in the cytosol. Serine-glyoxilate aminotransferase (EC 2.6.1.45), no gene assigned.

FUM transport
- Succinate [cytosol] + Fumarate [extracellular space] ⇌ Fumarate [cytosol] + Succinate [extracellular space]. Succinate:fumarate antiporter, encoded by EIY53053_1.

Lipopolysaccharide biosynthesis
- DTDP-L-rhamnose + NADP+ ⇌ DTDP-4-dehydro-6-deoxy-L-mannose + H+ + NADPH in the cytosol. DTDP-4-dehydrorhamnose reductase (EC 1.1.1.133), encoded by EIY42573_1.

Cofactor and Prosthetic Group Metabolism
- Hydrogen peroxide + Reduced thioredoxin → 2 H2O + Oxidized thioredoxin in the cytosol. Hydrogen peroxide reductase (thioredoxin) (EC 1.11.1.16), encoded by (EIY42656_1 and EIY43683_1) or (EIY42715_1 and EIY43724_1) or (EIY42715_1 and EIY48386_1) or (EIY42715_1 and EIY48902_1).

Aminosugar metabolism
- H2O + UDP-N-acetyl-D-glucosamine → N-Acetyl-D-mannosamine + H+ + UDP in the cytosol. UDP-N-acetyl-D-glucosamine 2-epimerase (Hydrolysis) (EC 5.1.3.7), encoded by EIY45924_1.